A KEGG organism pathway
Organism: Corynebacterium pseudotuberculosis 1/06-A (Prokaryotes > Bacteria > Actinomycetota > Corynebacterium)
Derived from the reference map by orthology, which does not show that the pathway is active here.

Genes
* cwlM (Cp106_2058): N-Acetymuramyl-L-Alanine Amidase [K01448; EC 3.5.1.28]
* ppiA (Cp106_0018): Peptidyl-prolyl cis-trans isomerase A [K03767; EC 5.2.1.8]
* Cp106_0968: Hypothetical protein [K14205; EC 2.3.2.3]

This pathway is Cationic antimicrobial peptide (CAMP) resistance - Corynebacterium pseudotuberculosis 1/06-A.
KEGG pathway cod01503
Class: Human Diseases > Drug resistance: antimicrobial
